Pentose phosphate pathway in Ligilactobacillus salivarius
Subsystem of 1624.0 (lanl/friendlyNets), a genome-scale metabolic model of Ligilactobacillus salivarius. It holds 10 reactions and 13 genes.
The model file names no subsystems; reactions are grouped by the subsystem or pathway that their identifiers have in BiGG, VMH, KEGG or MetaCyc, so a group may be only a fragment of its pathway.

1. ATP:D-ribose 5-phosphotransferase, EC 2.7.1.15
   ATP + D-Ribose => ADP + H+ + ribose-5-phosphate  (cytosol)
   Genes: rbsK [WP_003701532.1]

2. D-ribose-5-phosphate aldose-ketose-isomerase, EC 5.3.1.6
   ribose-5-phosphate <=> D-Ribulose5-phosphate  (cytosol)
   Genes: WP_003699098.1 or WP_003701296.1

3. D-Ribulose-5-phosphate 3-epimerase, EC 5.1.3.1
   D-Ribulose5-phosphate <=> D-Xylulose5-phosphate  (cytosol)
   Genes: WP_003699099.1

4. D-Xylulose 5-phosphate D-glyceraldehyde-3-phosphate-lyase (adding phosphate; acetyl-phosphate-forming), EC 4.1.2.22, 4.1.2.9
   Phosphate + D-Xylulose5-phosphate => H2O + Glyceraldehyde3-phosphate + Acetylphosphate  (cytosol)
   Genes: WP_003701183.1 or WP_035149358.1

5. sedoheptulose-7-phosphate:D-glyceraldehyde-3-phosphate glyceronetransferase, EC 2.2.1.2
   Sedoheptulose7-phosphate + Glyceraldehyde3-phosphate <=> D-fructose-6-phosphate + D-Erythrose4-phosphate  (cytosol)
   Genes: WP_003699446.1 or WP_003699371.1

6. Sedoheptulose-7-phosphate:D-glyceraldehyde-3-phosphate glycolaldehyde transferase, EC 2.2.1.1
   Glyceraldehyde3-phosphate + Sedoheptulose7-phosphate <=> ribose-5-phosphate + D-Xylulose5-phosphate  (cytosol)
   Genes: WP_003699373.1

7. ATP:D-ribose-5-phosphate diphosphotransferase, EC 2.7.6.1
   ATP + ribose-5-phosphate <=> AMP + H+ + PRPP  (cytosol)
   Genes: PTA89_RS01405 [WP_003699646.1] or PTA89_RS08195 [WP_003705524.1]

8. 6-Phospho-D-glucono-1,5-lactone lactonohydrolase, EC 3.1.1.31
   6-phospho-D-glucono-1-5-lactone + H2O => H+ + 6-Phospho-D-gluconate  (cytosol)
   Genes: WP_003700587.1

9. 6-Phospho-D-gluconate:NADP+ 2-oxidoreductase (decarboxylating), EC 1.1.1.351, 1.1.1.44
   NADP + 6-Phospho-D-gluconate => NADPH + CO2 + D-Ribulose5-phosphate  (cytosol)
   Genes: gndA [WP_003700011.1]

10. Deoxyribokinase, EC 2.7.1.15
   deoxyribose-5-phosphate + ADP + H+ <=> Thyminose + ATP  (cytosol)
   Genes: rbsK [WP_003701532.1]

Genes: WP_003699098.1, WP_003701296.1, rbsK, WP_003699099.1, WP_003700587.1, WP_003699446.1, WP_003699371.1, PTA89_RS01405, PTA89_RS08195, gndA, WP_003701183.1, WP_035149358.1, WP_003699373.1